Lactobacillus agilis strain Marseille (Tjmoutinho/Lactobacillus): Porphyrin and chlorophyll metabolism
Organism: Ligilactobacillus agilis
14 reactions and 1 gene.
The model file names no subsystems; reactions are grouped by the subsystem or pathway that their identifiers have in BiGG, VMH, KEGG or MetaCyc, so a group may be only a fragment of its pathway.

- ATP + L-Glutamate + tRNA-Glu → PPi + AMP + H+ + L-Glutamyl-tRNA-Glu in the cytosol. L-Glutamate:tRNA(Glu) ligase (AMP-forming) (EC 6.1.1.17, 6.1.1.24), encoded by 1601_._5_._peg_._1160.
- Heme + 2 H+ → Protoporphyrin + Fe2+ in the cytosol. protoheme ferro-lyase (protoporphyrin-forming) (EC 4.99.1.1), no gene assigned.
- 6 H2O + 2 Protoporphyrin → 3 O2 + 2 ProtoporphyrinogenIX in the cytosol. Protoporphyrinogen-IX:oxygen oxidoreductase (EC 1.3.3.4), no gene assigned.
- 2 H2O + 2 CO2 + ProtoporphyrinogenIX → O2 + 2 H+ + CoproporphyrinogenIII in the cytosol. Coproporphyrinogen:oxygen oxidoreductase(decarboxylating) (EC 1.3.3.3), no gene assigned.
- 4 CO2 + CoproporphyrinogenIII → 4 H+ + UroporphyrinogenIII in the cytosol. Uroporphyrinogen-III carboxy-lyase (EC 4.1.1.37), no gene assigned.
- 2 S-Adenosyl-L-methionine + UroporphyrinogenIII → 2 S-Adenosyl-homocysteine + H+ + Precorrin 2 in the cytosol. S-Adenosyl-L-methionine:uroporphyrin-III C-methyltransferase (EC 2.1.1.107), no gene assigned.
- NAD + Precorrin 2 → NADH + 2 H+ + Sirohydrochlorin in the cytosol. S-Adenosyl-L-methionine:uroporphyrin-III C-methyltransferase (EC 1.3.1.76), no gene assigned.
- Sirohydrochlorin + Fe2+ → 2 H+ + Siroheme in the cytosol. S-Adenosyl-L-methionine:uroporphyrin-III C-methyltransferase (EC 4.99.1.4), no gene assigned.
- ATP + H+ + Cobinamide → Triphosphate + Adenosyl cobinamide in the cytosol. ATP:cobinamide Cobeta-adenosyltransferase (EC 2.5.1.17), no gene assigned.
- ATP + Adenosyl cobinamide → ADP + H+ + Adenosyl cobinamide phosphate in the cytosol. Adenosyl cobinamide kinase (EC 2.7.1.156), no gene assigned.
- GTP + Adenosyl cobinamide phosphate → PPi + H+ + Adenosylcobinamide-GDP in the cytosol. Adenosyl cobinamide phosphate guanyltransferase (EC 2.7.7.62), no gene assigned.
- alpha-Ribazole + Adenosylcobinamide-GDP → H+ + GMP + Calomide in the cytosol. Adenosylcobalamin 5'-phosphate synthase (EC 2.7.8.26), no gene assigned.
- Nicotinate ribonucleotide + Dimethylbenzimidazole → H+ + Niacin + alpha-Ribazole 5'-phosphate in the cytosol. Nicotinate-nucleotide:dimethylbenzimidazole phospho-D-ribosyltransferase (EC 2.4.2.21), no gene assigned.
- H2O + alpha-Ribazole 5'-phosphate → Phosphate + alpha-Ribazole in the cytosol. alpha-ribazole 5-phosphate phosphatase (EC 3.1.3.73), no gene assigned.